Nicotinate and nicotinamide metabolism in Mycoplasmopsis canis PG 14
Subsystem of KBase model GCF_001553195.1, a genome-scale metabolic model of Mycoplasmopsis canis PG 14. It holds 11 reactions and 6 genes.
The model file names no subsystems; reactions are grouped by the subsystem or pathway that their identifiers have in BiGG, VMH, KEGG or MetaCyc, so a group may be only a fragment of its pathway.

1. Nicotinamide ribonucleotide phosphohydrolase (rxn01670_c0), EC 3.1.3.5
   H2O + Nicotinamide ribonucleotide -> Phosphate + N-Ribosylnicotinamide  (cytosol)
   Genes: AXW82_RS03245
   KEGG R02323

2. N-Ribosylnicotinamide:orthophosphate ribosyltransferase (rxn01646_c0), EC 2.4.2.1
   Phosphate + N-Ribosylnicotinamide <-> H+ + Nicotinamide + Ribose 1-phosphate  (cytosol)
   Genes: AXW82_RS01650
   KEGG R02294

3. Nicotinamide amidohydrolase (rxn00938_c0), EC 3.5.1.19, 3.5.1.4
   H2O + Nicotinamide -> NH3 + Niacin  (cytosol)
   Genes: AXW82_RS01660
   KEGG R01268

4. Nicotinate D-ribonucleoside:orthophosphate ribosyltransferase (rxn01647_c0), EC 2.4.2.1
   Phosphate + Nicotinate D-ribonucleoside <-> H+ + Niacin + Ribose 1-phosphate  (cytosol)
   Genes: AXW82_RS01650
   KEGG R02295

5. Nicotinate D-ribonucleotide:diphosphate phosphoribosyltransferase (rxn01265_c0), EC 2.4.2.11
   PPi + Nicotinate ribonucleotide <-> PRPP + Niacin  (cytosol)
   Genes: AXW82_RS02170
   KEGG R01724

6. Nicotinate-nucleotide:pyrophosphate phosphoribosyltransferase (carboxylating) (rxn02402_c0), EC 2.4.2.19
   H+ + PRPP + Quinolinate -> CO2 + PPi + Nicotinate ribonucleotide  (cytosol)
   KEGG R03348

7. Nicotinate D-ribonucleotide phosphohydrolase (rxn02400_c0), EC 3.1.3.5
   H2O + Nicotinate ribonucleotide -> Phosphate + Nicotinate D-ribonucleoside  (cytosol)
   Genes: AXW82_RS03245
   KEGG R03346

8. ATP:nicotinamide-nucleotide adenylyltransferase (rxn02155_c0), EC 2.7.7.1, 2.7.7.18
   ATP + Nicotinate ribonucleotide <-> PPi + Deamido-NAD  (cytosol)
   Genes: AXW82_RS02875
   KEGG R03005

9. deamido-NAD+:ammonia ligase (AMP-forming) (rxn00138_c0), EC 6.3.1.5, 6.3.5.1
   ATP + NH3 + Deamido-NAD -> NAD + PPi + AMP + 2 H+  (cytosol)
   Genes: AXW82_RS01175
   KEGG R00189

10. glycerone phosphate:iminosuccinate alkyltransferase (cyclizing) (rxn02988_c0), EC 2.5.1.72
   Glycerone-phosphate + Iminoaspartate -> 2 H2O + Phosphate + Quinolinate  (cytosol)
   KEGG R04292

11. NADP+ 2'-phosphohydrolase (rxn00088_c0), EC 3.1.3.-, 3.1.3.2
   NAD + Phosphate -> H2O + NADP  (cytosol)
   KEGG R00118